Pathway: Amino sugar and nucleotide sugar metabolism - Arthrobacter sp. YN
KEGG pathway arn00520
Organism: Arthrobacter sp. YN (Prokaryotes > Bacteria > Actinomycetota > Arthrobacter)
Derived from the reference map by orthology, which does not show that the pathway is active here.
Only part of this genome's gene assignments is listed here.
Class: Metabolism > Glycan biosynthesis and metabolism

UDP-Glc biosynthesis, Glc => UDP-Glc (module M00549, complete in this genome)
(1) alpha-D-Glucose => alpha-D-Glucose 6-phosphate. ATP + alpha-D-Glucose <=> ADP + alpha-D-Glucose 6-phosphate (R01786, EC 2.7.1.2). Catalysed by glucokinase: CGK93_04310, CGK93_07605, CGK93_08720, CGK93_20230, CGK93_22140. Alternatively: Polyphosphate + alpha-D-Glucose <=> Polyphosphate + alpha-D-Glucose 6-phosphate (R02189, EC 2.7.1.63). Catalysed by polyphosphate glucokinase: CGK93_08915.
(2) alpha-D-Glucose 6-phosphate <=> D-Glucose 1-phosphate. D-Glucose 1-phosphate <=> alpha-D-Glucose 6-phosphate (R00959, EC 5.4.2.2). Catalysed by phosphoglucomutase: CGK93_00655.
(3) D-Glucose 1-phosphate <=> UDP-glucose. UTP + D-Glucose 1-phosphate <=> Diphosphate + UDP-glucose (R00289, EC 2.7.7.9). Catalysed by UTP--glucose-1-phosphate uridylyltransferase: galU (CGK93_04740), galU (CGK93_16340).

UDP-GlcNAc biosynthesis, prokaryotes, Fru-6P => UDP-GlcNAc (module M00909, complete in this genome)
(1) D-Fructose 6-phosphate => D-Glucosamine 6-phosphate. L-Glutamine + D-Fructose 6-phosphate <=> L-Glutamate + D-Glucosamine 6-phosphate (R00768, EC 2.6.1.16). Catalysed by glutamine---fructose-6-phosphate transaminase (isomerizing): glmS (CGK93_16565).
(2) D-Glucosamine 6-phosphate <=> alpha-D-Glucosamine 1-phosphate. alpha-D-Glucosamine 1-phosphate <=> D-Glucosamine 6-phosphate (R02060, EC 5.4.2.10). Catalysed by phosphoglucosamine mutase: CGK93_16580.
(3) alpha-D-Glucosamine 1-phosphate => N-Acetyl-alpha-D-glucosamine 1-phosphate. Acetyl-CoA + alpha-D-Glucosamine 1-phosphate <=> CoA + N-Acetyl-alpha-D-glucosamine 1-phosphate (R05332, EC 2.3.1.157). Catalysed by bifunctional UDP-N-acetylglucosamine pyrophosphorylase / glucosamine-1-phosphate N-acetyltransferase: glmU (CGK93_07045).
(4) N-Acetyl-alpha-D-glucosamine 1-phosphate => UDP-N-acetyl-alpha-D-glucosamine. UTP + N-Acetyl-alpha-D-glucosamine 1-phosphate <=> Diphosphate + UDP-N-acetyl-alpha-D-glucosamine (R00416, EC 2.7.7.23). Catalysed by bifunctional UDP-N-acetylglucosamine pyrophosphorylase / glucosamine-1-phosphate N-acetyltransferase: glmU.

GDP-Man biosynthesis, Fru-6P => GDP-Man (module M01000, complete in this genome)
(1) D-Fructose 6-phosphate <=> D-Mannose 6-phosphate. D-Mannose 6-phosphate <=> D-Fructose 6-phosphate (R00772, EC 5.3.1.8). Catalysed by mannose-6-phosphate isomerase: manA (CGK93_06870).
(2) D-Mannose 6-phosphate <=> D-Mannose 1-phosphate (R01818, EC 5.4.2.8). Catalysed by phosphomannomutase: CGK93_04375, CGK93_07270.
(3) D-Mannose 1-phosphate <=> GDP-mannose. GTP + D-Mannose 1-phosphate <=> Diphosphate + GDP-mannose (R00885, EC 2.7.7.13). Catalysed by mannose-1-phosphate guanylyltransferase: CGK93_06590.

UDP-Gal biosynthesis, Gal => UDP-Gal (module M00554, complete in this genome)
(1) alpha-D-Galactose => alpha-D-Galactose 1-phosphate. ATP + alpha-D-Galactose <=> ADP + alpha-D-Galactose 1-phosphate (R01092, EC 2.7.1.6). Catalysed by galactokinase: galK (CGK93_06745).
(2) alpha-D-Galactose 1-phosphate <=> UDP-alpha-D-galactose. UDP-glucose + alpha-D-Galactose 1-phosphate <=> D-Glucose 1-phosphate + UDP-alpha-D-galactose (R00955, EC 2.7.7.12). Catalysed by UDPglucose--hexose-1-phosphate uridylyltransferase: galT (CGK93_06750).

UDP-Galf biosynthesis, UDP-Glc => UDP-Galf (module M01004, complete in this genome)
(1) UDP-glucose <=> UDP-alpha-D-galactose (R00291, EC 5.1.3.2). Catalysed by UDP-glucose 4-epimerase: CGK93_00805, galE (CGK93_05590), CGK93_12515, galE (CGK93_16095).
(2) UDP-alpha-D-galactose <=> UDP-alpha-D-galactofuranose (R00505, EC 5.4.99.9). Catalysed by UDP-galactopyranose mutase: glf (CGK93_15500).

Further reactions
UDP-N-acetyl-alpha-D-glucosamine => UDP-N-acetyl-3-(1-carboxyvinyl)-D-glucosamine. Phosphoenolpyruvate + UDP-N-acetyl-alpha-D-glucosamine <=> UDP-N-acetyl-3-(1-carboxyvinyl)-D-glucosamine + Orthophosphate (R00660, EC 2.5.1.7). Catalysed by UDP-N-acetylglucosamine 1-carboxyvinyltransferase: murA (CGK93_14565), CGK93_20520.
UDP-glucose => UDP-glucuronate. UDP-glucose + H2O + 2 NAD+ <=> UDP-glucuronate + 2 NADH + 2 H+ (R00286, EC 1.1.1.22). Catalysed by UDPglucose 6-dehydrogenase: CGK93_06250.
D-Glucosamine 6-phosphate => D-Fructose 6-phosphate. D-Glucosamine 6-phosphate + H2O <=> D-Fructose 6-phosphate + Ammonia (R00765, EC 3.5.99.6). Catalysed by glucosamine-6-phosphate deaminase: nagB (CGK93_15005), CGK93_20235.
UDP-N-acetyl-alpha-D-glucosamine <=> UDP-N-acetyl-D-mannosamine (R00420, EC 5.1.3.14). Catalysed by UDP-N-acetylglucosamine 2-epimerase (non-hydrolysing): CGK93_04770, CGK93_17830.
N-Acetyl-D-mannosamine 6-phosphate <=> N-Acetyl-D-glucosamine 6-phosphate. N-Acetyl-D-glucosamine 6-phosphate <=> N-Acetyl-D-mannosamine 6-phosphate (R02087, EC 5.1.3.9). Catalysed by N-acylglucosamine-6-phosphate 2-epimerase: CGK93_04305.
N-Acetyl-D-glucosamine 6-phosphate => D-Glucosamine 6-phosphate. N-Acetyl-D-glucosamine 6-phosphate + H2O <=> D-Glucosamine 6-phosphate + Acetate (R02059, EC 3.5.1.25). Catalysed by N-acetylglucosamine-6-phosphate deacetylase: nagA (CGK93_15055).
Chitobiose => N-Acetyl-D-glucosamine. Chitobiose + H2O <=> 2 N-Acetyl-D-glucosamine (R00022, EC 3.2.1.52). Catalysed by beta-N-acetylhexosaminidase: CGK93_02860, CGK93_15850, CGK93_22845; hexosaminidase: CGK93_04710.
N-Acetylmuramic acid 6-phosphate <=> N-Acetyl-D-glucosamine 6-phosphate. (R)-Lactate + N-Acetyl-D-glucosamine 6-phosphate <=> N-Acetylmuramic acid 6-phosphate + H2O (R08555, EC 4.2.1.126). Catalysed by N-acetylmuramic acid 6-phosphate etherase: murQ (CGK93_06320).
alpha-D-Glucose 6-phosphate <=> beta-D-Fructose 6-phosphate (R02740, EC 5.3.1.9). Catalysed by glucose-6-phosphate isomerase: CGK93_12220.
alpha-D-Glucose 6-phosphate <=> D-Fructose 6-phosphate (R13199, EC 5.3.1.9). Catalysed by glucose-6-phosphate isomerase: CGK93_12220.
D-Glucose 1-phosphate <=> ADP-glucose. ATP + D-Glucose 1-phosphate <=> Diphosphate + ADP-glucose (R00948, EC 2.7.7.27). Catalysed by glucose-1-phosphate adenylyltransferase: glgC (CGK93_12445).
D-Glucose 1-phosphate => dTDP-glucose. dTTP + D-Glucose 1-phosphate <=> Diphosphate + dTDP-glucose (R02328, EC 2.7.7.24). Catalysed by glucose-1-phosphate thymidylyltransferase: rfbA (CGK93_12580).
1,4-beta-D-Xylan => D-Xylose. D-Xylose + 1,4-beta-D-Xylan <=> 1,4-beta-D-Xylan + H2O (R01433, EC 3.2.1.37). Catalysed by xylan 1,4-beta-xylosidase: CGK93_10455.
UDP-L-arabinose <=> UDP-L-arabinofuranose (R09009, EC 5.4.99.9). Catalysed by UDP-galactopyranose mutase: glf.
Arabinan => L-Arabinose. Arabinan + H2O <=> Arabinan + L-Arabinose (R01762, EC 3.2.1.55). Catalysed by alpha-L-arabinofuranosidase: CGK93_01245, CGK93_03620, CGK93_10840, CGK93_10865.
D-Fructose => D-Fructose 6-phosphate. ATP + D-Fructose <=> ADP + D-Fructose 6-phosphate (R00760, EC 2.7.1.4). Catalysed by fructokinase: CGK93_00375, CGK93_02250, CGK93_02675, CGK93_03650.

Modules complete in this genome
UDP-Glc biosynthesis, Glc => UDP-Glc (M00549)
UDP-Gal biosynthesis, Gal => UDP-Gal (M00554)
UDP-GlcNAc biosynthesis, prokaryotes, Fru-6P => UDP-GlcNAc (M00909)
UDP-Galf biosynthesis, UDP-Glc => UDP-Galf (M01004)
GDP-Man biosynthesis, Fru-6P => GDP-Man (M01000)
